# Cardiolipin Biosynthesis CL(18:0/20:2(11Z,14Z)/20:4(5Z,8Z,11Z,14Z)/18:4(6Z,9Z,12Z,15Z)) (SMP0651020)

Organism: Rattus norvegicus
Category: Metabolite Pathway / Metabolic

## Description
Cardiolipin (CL) is an important component of the inner mitochondrial membrane where it constitutes about 20% of the total lipid composition. It is essential for the optimal function of numerous enzymes that are involved in mitochondrial energy metabolism (Wikipedia). Cardiolipin biosynthesis occurs mainly in the mitochondria, but there also exists an alternative synthesis route for CDP-diacylglycerol that takes place in the endoplasmic reticulum. This second route may supplement this pathway. All membrane-localized enzymes are coloured dark green in the image. First, dihydroxyacetone phosphate (or glycerone phosphate) from glycolysis is used by the cytosolic enzyme glycerol-3-phosphate dehydrogenase [NAD(+)] to synthesize sn-glycerol 3-phosphate. Second, the mitochondrial outer membrane enzyme glycerol-3-phosphate acyltransferase esterifies an acyl-group to the sn-1 position of sn-glycerol 3-phosphate to form 1-acyl-sn-glycerol 3-phosphate (lysophosphatidic acid or LPA). Third, the enzyme 1-acyl-sn-glycerol-3-phosphate acyltransferase converts LPA into phosphatidic acid (PA or 1,2-diacyl-sn-glycerol 3-phosphate) by esterifying an acyl-group to the sn-2 position of the glycerol backbone. PA is then transferred to the inner mitochondrial membrane to continue cardiolipin synthesis. Fourth, magnesium-dependent phosphatidate cytidylyltransferase catalyzes the conversion of PA into CDP-diacylglycerol. Fifth, CDP-diacylglycerol--glycerol-3-phosphate 3-phosphatidyltransferase synthesizes phosphatidylglycerophosphate (PGP). Sixth, phosphatidylglycerophosphatase and protein-tyrosine phosphatase dephosphorylates PGP to form phosphatidylglycerol (PG). Last, cardiolipin synthase catalyzes the synthesis of cardiolipin by transferring a phosphatidyl group from a second CDP-diacylglycerol to PG. It requires a divalent metal cation cofactor.

## References
PMID 15057822, PMID 22673903, PMID 15489334, PMID 15632090